RNA degradation - Chlamydia pecorum P787
KEGG pathway cpec03018
Organism: Chlamydia pecorum P787 (Prokaryotes > Bacteria > Chlamydiota > Chlamydia)
Projected from a reference pathway through KEGG orthologs, so not all of it need apply to this organism.
Class: Genetic Information Processing > Folding, sorting and degradation

## Genes
* eno (CPE3_0923): phosphopyruvate hydratase [K01689; EC 4.2.1.11]
* pnpA (CPE3_0733): polyribonucleotide nucleotidyltransferase [K00962; EC 2.7.7.8]
* CPE3_0245: ribonuclease family protein [K12573; EC 3.1.13.1]
* rho (CPE3_0135): transcription termination factor [K03628]
* CPE3_0584: diphosphate--fructose-6-phosphate 1-phosphotransferase [K00850; EC 2.7.1.11]
* dnaK (CPE3_0246): molecular chaperone [K04043]
* CPE3_0610: chaperonin, 60kDa [K04077; EC 5.6.1.7]
* groEL_1 (CPE3_0942): chaperonin, 60kDa [K04077; EC 5.6.1.7]
* CPE3_0763: Poly A polymerase [K00970; EC 2.7.7.19]
* pcnB (CPE3_0882): poly A polymerase [K00974; EC 2.7.7.72, 3.1.3.-, 3.1.4.-]
